One subsystem of AGORA2 Escherichia coli P0299917 9, a genome-scale metabolic model of Escherichia coli P0299917 9, version 2.01: 10 reactions and 13 genes.

- L-alanine <-> D-alanine in the cytosol. Alanine Racemase (EC 5.1.1.1), encoded by 1116055.3.1931.peg or 1116055.3.5043.peg.
- 2 D-alanine + ATP -> ADP + D-Alanyl-D-alanine + H+ + phosphate in the cytosol. D-alanine--D-alanine ligase (EC 6.3.2.4), no gene assigned.
- D-alanine + FAD + H2O -> FADH2 + Ammonium + Pyruvate in the cytosol. D-Amino acid dehydrogenase (EC 1.4.99.1), encoded by ECP02999179_RS09950.
- N(omega)-(L-Arginino)succinate <-> L-arginine + Fumarate in the cytosol. Argininosuccinate Lyase (EC 4.3.2.1), encoded by 1116055.3.1891_25.peg or 1116055.3.4951_26.peg.
- L-aspartate + ATP + L-citrulline -> AMP + N(omega)-(L-Arginino)succinate + H+ + Diphosphate in the cytosol. Argininosuccinate Synthase (EC 6.3.4.5), encoded by 1116055.3.4045_23.peg.
- L-aspartate + ATP + L-glutamine + H2O -> AMP + L-asparagine + L-glutamate + H+ + Diphosphate in the cytosol. Asparagine Synthase (Glutamine-Hydrolysing) (EC 6.3.5.4), encoded by 1116055.3.1183_11.peg.
- L-asparagine + H2O -> L-aspartate + Ammonium in the cytosol. L-Asparagine Amidohydrolase / Cyanoamino Acid Metabolism / Nitrogen Metabolism Ec:3.5.1.1 Ec:3.5.1.38, encoded by 1116055.3.2565_16.peg or 1116055.3.4921_15.peg.
- L-aspartate + ATP + Ammonium -> AMP + L-asparagine + H+ + Diphosphate in the cytosol. asparagine synthetase (EC 6.3.1.1), encoded by 1116055.3.4669.peg.
- L-aspartate -> Fumarate + Ammonium in the cytosol. L-aspartase (EC 4.3.1.1), encoded by ECP02999179_RS26025.
- 2-Oxoglutarate + L-aspartate <-> L-glutamate + Oxaloacetate in the cytosol. Aspartate Transaminase (EC 2.6.1.1), encoded by 1116055.3.1544.peg or 1116055.3.5394.peg.

Genes: 1116055.3.1931.peg, 1116055.3.5043.peg, 1116055.3.1891_25.peg, 1116055.3.4951_26.peg, 1116055.3.4045_23.peg, 1116055.3.1183_11.peg, 1116055.3.4669.peg, ECP02999179_RS26025, 1116055.3.1544.peg, 1116055.3.5394.peg, ECP02999179_RS09950, 1116055.3.2565_16.peg, 1116055.3.4921_15.peg

Subsystem: Alanine and aspartate metabolism